Tryptophan metabolism in an organism or community that the file does not name
Subsystem of S85_minglc_871_04-11-2021 (andreas-wagner-uzh/community-assembly-2022), a genome-scale metabolic model of an organism or community that the file does not name. It holds 3 reactions.
The model file names no subsystems; reactions are grouped by the subsystem or pathway that their identifiers have in BiGG, VMH, KEGG or MetaCyc, so a group may be only a fragment of its pathway.

1. rxn12018
   NADPH + O2 + H+ + L-Cysteine + 3-Indoleacetaldoxime -> 2 H2O + NADP + S-(Indolylmethylthiohydroximoyl)-L-cysteine  (cytosol)

2. L-Tryptophan,tetrahydrobiopterin:oxygen oxidoreductase
   O2 + L-Tryptophan + Tetrahydrobiopterin -> H2O + Dihydrobiopterin + 5-Hydroxy-L-tryptophan  (cytosol)

3. 3-Hydroxyanthranilate:oxygen 3,4-oxidoreductase (decyclizing)
   O2 + 3-Hydroxyanthranilate -> 2-Amino-3-carboxymuconate semialdehyde  (cytosol)